One subsystem of 1262930.0 (lanl/friendlyNets), a genome-scale metabolic model of Prevotella sp. CAG:5226: 9 reactions and 10 genes.
The model file names no subsystems; reactions are grouped by the subsystem or pathway that their identifiers have in BiGG, VMH, KEGG or MetaCyc, so a group may be only a fragment of its pathway.

1. Pyruvate:carbon-dioxide ligase (ADP-forming), EC 6.4.1.1
   H2CO3 + ATP + Pyruvate → ADP + Phosphate + Oxaloacetate + H+  (cytosol)
   Genes: CDA44639.1

2. (S)-malate:NAD+ oxidoreductase, EC 1.1.1.299, 1.1.1.37
   L-Malate + NAD ⇌ NADH + Oxaloacetate + H+  (cytosol)
   Genes: CDA42124.1

3. acetyl-CoA:oxaloacetate C-acetyltransferase (thioester-hydrolysing), EC 2.3.3.1, 2.3.3.16, 2.3.3.3
   H2O + Acetyl-CoA + Oxaloacetate → CoA + H+ + Citrate  (cytosol)
   Genes: CDA43157.1

4. citrate hydro-lyase (cis-aconitate-forming), EC 4.2.1.3, 4.2.1.4
   Citrate ⇌ H2O + cis-Aconitate  (cytosol)
   Genes: CDA43153.1

5. isocitrate hydro-lyase (cis-aconitate-forming), EC 4.2.1.3
   Isocitrate ⇌ cis-Aconitate + H2O  (cytosol)
   Genes: CDA43153.1

6. (S)-malate hydro-lyase (fumarate-forming), EC 4.2.1.2
   L-Malate ⇌ H2O + Fumarate  (cytosol)
   Genes: CDA45263.1

7. Isocitrate:NADP+ oxidoreductase (decarboxylating), EC 1.1.1.42
   Isocitrate + NADP ⇌ NADPH + H+ + Oxalosuccinate  (cytosol)
   Genes: CDA43155.1

8. oxalosuccinate carboxy-lyase (2-oxoglutarate-forming), EC 1.1.1.42, 4.1.1.-
   Oxalosuccinate + H+ → 2-Oxoglutarate + CO2  (cytosol)
   Genes: CDA43155.1

9. 2-oxoglutarate:ferredoxin oxidoreductase (decarboxylating), EC 1.2.7.3
   CoA + 2-Oxoglutarate + 2 Oxidizedferredoxin → CO2 + H+ + Succinyl-CoA + 2 Reducedferredoxin  (cytosol)
   Genes: CDA44439.1 or CDA44448.1 or CDA44442.1 or CDA44449.1

Genes: CDA43155.1, CDA44639.1, CDA42124.1, CDA45263.1, CDA43153.1, CDA43157.1, CDA44439.1, CDA44448.1, CDA44442.1, CDA44449.1

Subsystem: Citrate cycle (TCA cycle)